One subsystem of Lactobacillus_coryniformis_subsp_coryniformis_CECT_5711 (opencobra/cobratoolbox), a genome-scale metabolic model of Loigolactobacillus coryniformis: 4 reactions and 3 genes.

- Adenine + 5-Phospho-alpha-D-ribose 1-diphosphate => AMP + Diphosphate in the cytosol. Adenine Phosphoribosyltransferase (EC 2.4.2.7, 2.4.2.8), encoded by g.25201.CDS.2734.
- Guanine + 5-Phospho-alpha-D-ribose 1-diphosphate => GMP + Diphosphate in the cytosol. Guanine Phosphoribosyltransferase (EC 2.4.2.22, 2.4.2.7, 2.4.2.8), encoded by g.25201.CDS.1939.
- Hypoxanthine + 5-Phospho-alpha-D-ribose 1-diphosphate => IMP + Diphosphate in the cytosol. Hypoxanthine Phosphoribosyltransferase (Hypoxanthine) (EC 2.4.2.8), encoded by g.25201.CDS.1939.
- 5-Phospho-alpha-D-ribose 1-diphosphate + uracil => Diphosphate + UMP in the cytosol. uracil phosphoribosyltransferase (EC 2.4.2.9), encoded by g.25201.CDS.1149 and g.25201.CDS.1149.

Subsystem: Nucleotide salvage pathway